2_Group2_ENRICHMENT (AuReMe/MeneVal): peptidoglycan biosynthesis I (meso-diaminopimelate containing)
Organism: an organism or community that the file does not name
10 reactions and 11 genes.
The model file names no subsystems; reactions are grouped by the subsystem or pathway that their identifiers have in BiGG, VMH, KEGG or MetaCyc, so a group may be only a fragment of its pathway.

- ATP + 2 D-alanine => D-alanyl-D-alanine + H+ + phosphate + ADP in the cytosol. D-alanine--D-alanine ligase B, encoded by (c0110) or (c0487).
- ATP + D-alanyl-D-alanine + UDP-N-acetyl-α-D-muramoyl-L-alanyl-γ-D-glutamyl-meso-2,6-diaminopimelate => phosphate + H+ + ADP + UDP-N-acetyl-α-D-muramoyl-L-alanyl-γ-D-glutamyl-meso-2,6-diaminopimeloyl-D-alanyl-D-alanine in the cytosol. UDP-N-acetylmuramoyl-L-alanyl-D-glutamyl-meso-2,6-diaminopimelate ligase, encoded by c0104.
- UDP-N-acetyl-α-D-muramoyl-L-alanyl-γ-D-glutamyl-meso-2,6-diaminopimeloyl-D-alanyl-D-alanine + di-trans,octa-cis-undecaprenyl phosphate => undecaprenyldiphospho-N-acetylmuramoyl-L-alanyl-γ-D-glutamyl-meso-2,6-diaminopimeloyl-D-alanyl-D-alanine + UMP in the cytosol. UDP-N-acetylmuramoyl-L-alanyl-D-glutamyl-meso-2,6-diaminopimelyl-D-alanyl-D-alanine:undecaprenyl-phosphate transferase, encoded by c0105.
- UDP-N-acetyl-α-D-glucosamine + undecaprenyldiphospho-N-acetylmuramoyl-L-alanyl-γ-D-glutamyl-meso-2,6-diaminopimeloyl-D-alanyl-D-alanine <=> ditrans,octacis-undecaprenyldiphospho-[(N-acetyl-β-D-glucosaminyl)-(1,4)-]-N-acetyl-α-D-muramoyl-L-alanyl-γ-D-glutamyl-meso-2,6-diaminopimeloyl-D-alanyl-D-alanine + UDP + H+ in the cytosol. UDP-N-acetyl-D-glucosamine:N-acetylmuramoyl-L-alanyl-D-glutamyl-meso-2,6-diaminopimelyl-D-alanyl-D-alanine-diphosphoundecaprenol 4-β-N-acetylglucosaminlytransferase, encoded by c0108.
- L-glutamate <=> D-glutamate in the cytosol. Glutamate racemase, encoded by c4930.
- UDP-N-acetyl-α-D-muramoyl-L-alanine + ATP + D-glutamate => phosphate + H+ + ADP + UDP-N-acetyl-α-D-muramoyl-L-alanyl-D-glutamate in the cytosol. UDP-N-acetylmuramoylalanine--D-glutamate ligase, encoded by c0106.
- UDP-N-acetyl-α-D-muramoyl-L-alanyl-D-glutamate + meso-diaminopimelate + ATP => ADP + H+ + phosphate + UDP-N-acetyl-α-D-muramoyl-L-alanyl-γ-D-glutamyl-meso-2,6-diaminopimelate in the cytosol. UDP-N-acetylmuramoylalanyl-D-glutamate--2, 6-diaminopimelate ligase, encoded by c0103.
- UDP-N-acetyl-α-D-glucosamine + phosphoenolpyruvate => phosphate + UDP-N-acetyl-α-D-glucosamine-enolpyruvate in the cytosol. UDP-N-acetylglucosamine 1-carboxyvinyltransferase, encoded by c3947.
- H+ + NADPH + UDP-N-acetyl-α-D-glucosamine-enolpyruvate => UDP-N-acetyl-α-D-muramate + NADP+ in the cytosol. UDP-N-acetylenolpyruvoylglucosamine reductase, encoded by c4931.
- L-alanine + UDP-N-acetyl-α-D-muramate + ATP => H+ + ADP + UDP-N-acetyl-α-D-muramoyl-L-alanine + phosphate in the cytosol. UDP-N-acetylmuramate--alanine ligase, encoded by c0109.

Genes: c0110, c0487, c4930, c0108, c0105, c0109, c0106, c0104, c0103, c3947, c4931